Metabolic pathways - Pseudomonas aeruginosa PAO1-VE2 (part 7 of 10)
KEGG pathway paei01100
Organism: Pseudomonas aeruginosa PAO1-VE2 (Prokaryotes > Bacteria > other Gammaproteobacteria > Pseudomonas)
Projected from a reference pathway through KEGG orthologs, so not all of it need apply to this organism.

Further reactions:
- Acetate <=> Acetyl-CoA. ATP + Acetate + CoA <=> AMP + Diphosphate + Acetyl-CoA (R00235, EC 6.2.1.1). Catalysed by acetyl-CoA synthetase: N296_2628, acs (N296_4897), acs (N296_915).
- 5,10-Methylenetetrahydrofolate <=> 5-Methyltetrahydrofolate. 5-Methyltetrahydrofolate + NAD+ <=> 5,10-Methylenetetrahydrofolate + NADH + H+ (R07168, EC 1.5.1.54). Catalysed by methylenetetrahydrofolate reductase (NADH): metF (N296_441).
- L-4-Hydroxyphenylglycine + L-Arginine + L-Serine <=> Nocardicin G. 5 ATP + 3 L-4-Hydroxyphenylglycine + L-Arginine + L-Serine + H2O <=> 5 AMP + 5 Diphosphate + Nocardicin G + L-4-Hydroxyphenylglycyl-L-arginine (R10880). Catalysed by MbtH protein: N296_2484.
- D-Glyceraldehyde 3-phosphate <=> 3-Phospho-D-glycerate. D-Glyceraldehyde 3-phosphate + NADP+ + H2O <=> 3-Phospho-D-glycerate + NADPH + H+ (R01058, EC 1.2.1.9). Catalysed by glyceraldehyde-3-phosphate dehydrogenase (NADP+): N296_2397.
- Thiamin monophosphate <=> Thiamine. Thiamin monophosphate + H2O <=> Thiamine + Orthophosphate (R02135, EC 3.1.3.1, 3.1.3.100). Catalysed by alkaline phosphatase: phoA; ribosome biogenesis GTPase / thiamine phosphate phosphatase: rsgA (N296_5124).
- 2-trans,6-trans-Farnesal <=> Farnesoic acid. 2-trans,6-trans-Farnesal + NAD+ + H2O <=> Farnesoic acid + NADH + H+ (R08146, EC 1.2.1.3). Catalysed by aldehyde dehydrogenase (NAD+): N296_5069.
- Nicotinate <=> 6-Hydroxynicotinate. Nicotinate + H2O + 2 Ferricytochrome <=> 6-Hydroxynicotinate + 2 Ferrocytochrome + 2 H+ (R09473, EC 1.17.2.1). Catalysed by nicotinate dehydrogenase subunit A: N296_1647; nicotinate dehydrogenase subunit B: N296_1646.
- L-Threonine <=> 2-Oxobutanoate. L-Threonine <=> 2-Oxobutanoate + Ammonia (R00996, EC 4.3.1.19). Catalysed by threonine dehydratase: ilvA, N296_878.
- 7,8-Dihydroneopterin 3'-triphosphate <=> 6-Pyruvoyltetrahydropterin. 7,8-Dihydroneopterin 3'-triphosphate <=> 6-Pyruvoyltetrahydropterin + Triphosphate (R04286, EC 4.2.3.12). Catalysed by 6-pyruvoyltetrahydropterin/6-carboxytetrahydropterin synthase: queD.
- Ammonia <=> L-Glutamine. ATP + L-Glutamate + Ammonia <=> ADP + Orthophosphate + L-Glutamine (R00253, EC 6.3.1.2). Catalysed by glutamine synthetase: N296_1610, N296_2104, N296_302, N296_304, N296_3475, glnA (N296_5292), N296_5695, N296_5709.
- L-Aspartate 4-semialdehyde <=> L-2,4-Diaminobutanoate. L-Glutamate + L-Aspartate 4-semialdehyde <=> 2-Oxoglutarate + L-2,4-Diaminobutanoate (R06977, EC 2.6.1.76). Catalysed by diaminobutyrate-2-oxoglutarate transaminase: N296_2485.
- Propanoyl-CoA <=> Propenoyl-CoA. Electron-transferring flavoprotein + Propanoyl-CoA <=> Reduced electron-transferring flavoprotein + Propenoyl-CoA (R04432, EC 1.3.8.1). Catalysed by butyryl-CoA dehydrogenase: N296_2625.
- 3-Oxopropanoate <=> Acetyl-CoA. 3-Oxopropanoate + CoA + NAD+ <=> Acetyl-CoA + CO2 + NADH + H+ (R00705, EC 1.2.1.18, 1.2.1.27). Catalysed by malonate-semialdehyde dehydrogenase (acetylating) / methylmalonate-semialdehyde dehydrogenase: mmsA (N296_136), mmsA (N296_3694), mmsA (N296_772).
- 3-Oxopropanoate <=> Acetyl-CoA. 3-Oxopropanoate + CoA + NADP+ <=> Acetyl-CoA + CO2 + NADPH + H+ (R00706, EC 1.2.1.18). Catalysed by malonate-semialdehyde dehydrogenase (acetylating) / methylmalonate-semialdehyde dehydrogenase: mmsA.
- N-Acylsphingosine <=> Sphingosine. N-Acylsphingosine + H2O <=> Fatty acid + Sphingosine (R01494, EC 3.5.1.23). Catalysed by neutral ceramidase: dcd2A (N296_872).
- Reduced FMN <=> FMN. Reduced FMN + NAD+ <=> FMN + NADH + H+ (R05705, EC 1.5.1.36). Catalysed by flavin reductase (NADH): hpaC (N296_4222).
- p-Cumate <=> cis-2,3-Dihydroxy-2,3-dihydro-p-cumate. p-Cumate + Oxygen + NADH + H+ <=> cis-2,3-Dihydroxy-2,3-dihydro-p-cumate + NAD+ (R05247, EC 1.14.12.25). Catalysed by p-cumate 2,3-dioxygenase subunit alpha: N296_2148; p-cumate 2,3-dioxygenase subunit beta: N296_2150.
- Acetoacetate <=> (R)-3-Hydroxybutanoate. (R)-3-Hydroxybutanoate + NAD+ <=> Acetoacetate + NADH + H+ (R01361, EC 1.1.1.30). Catalysed by 3-hydroxybutyrate dehydrogenase: bdhA (N296_2066).
- 1-Dephospho-KDO2-lipid A <=> 1-PEtN-KDO2-lipid A. Phosphatidylethanolamine + 1-Dephospho-KDO2-lipid A <=> Diacylglycerol + 1-PEtN-KDO2-lipid A (R12202, EC 2.7.8.43). Catalysed by lipid A ethanolaminephosphotransferase: N296_2034, N296_3429.
- 3-Aminopropanal <=> beta-Alanine. 3-Aminopropanal + NAD+ + H2O <=> beta-Alanine + NADH + H+ (R00904, EC 1.2.1.3). Catalysed by aldehyde dehydrogenase (NAD+): N296_5069.
- 8-Amino-7-(carboxyamino)nonanoate <=> Dethiobiotin. 8-Amino-7-(carboxyamino)nonanoate + ATP <=> Dethiobiotin + ADP + Orthophosphate (R12934, EC 6.3.3.3). Catalysed by dethiobiotin synthetase: bioD.
- CDP-4-dehydro-6-deoxy-D-glucose <=> CDP-4-dehydro-3,6-dideoxy-D-glucose. CDP-4-dehydro-3,6-dideoxy-D-glucose + NAD+ + H2O <=> CDP-4-dehydro-6-deoxy-D-glucose + NADH + H+ (R03391, EC 1.17.1.1). Catalysed by CDP-4-dehydro-6-deoxyglucose reductase, E3: N296_5415.
- CDP-4-dehydro-6-deoxy-D-glucose <=> CDP-4-dehydro-3,6-dideoxy-D-glucose. CDP-4-dehydro-3,6-dideoxy-D-glucose + NADP+ + H2O <=> CDP-4-dehydro-6-deoxy-D-glucose + NADPH + H+ (R03392, EC 1.17.1.1). Catalysed by CDP-4-dehydro-6-deoxyglucose reductase, E3: N296_5415.
- S-Adenosyl-L-homocysteine <=> L-Homocysteine. S-Adenosyl-L-homocysteine + H2O <=> Adenosine + L-Homocysteine (R00192, EC 3.13.2.1). Catalysed by adenosylhomocysteinase: ahcY (N296_443).
- 1D-myo-Inositol 3-phosphate <=> myo-Inositol. 1D-myo-Inositol 3-phosphate + H2O <=> myo-Inositol + Orthophosphate (R01187, EC 3.1.3.25). Catalysed by myo-inositol-1(or 4)-monophosphatase: N296_3943.
- L-Arginine <=> Agmatine. L-Arginine <=> Agmatine + CO2 (R00566, EC 4.1.1.19). Catalysed by arginine decarboxylase: N296_1873; arginine decarboxylase: speA (N296_5008).
- (S)-Malate <=> Pyruvate + CO2. (S)-Malate + NADP+ <=> Pyruvate + CO2 + NADPH + H+ (R00216, EC 1.1.1.40). Catalysed by malate dehydrogenase (oxaloacetate-decarboxylating)(NADP+): N296_5219.
- UDP-alpha-D-galactose <=> UDP-glucose. UDP-glucose <=> UDP-alpha-D-galactose (R00291, EC 5.1.3.2). Catalysed by UDP-glucose 4-epimerase: galE (N296_1425), N296_4197.
- sn-Glycerol 3-phosphate <=> 1-Acyl-sn-glycerol 3-phosphate. sn-Glycerol 3-phosphate + Acyl-CoA <=> 1-Acyl-sn-glycerol 3-phosphate + CoA (R00851, EC 2.3.1.15). Catalysed by glycerol-3-phosphate O-acyltransferase: plsB (N296_3797).
- 1-Acyl-sn-glycerol 3-phosphate <=> Phosphatidate. Phosphatidate + CoA <=> 1-Acyl-sn-glycerol 3-phosphate + Acyl-CoA (R02241, EC 2.3.1.51). Catalysed by 1-acyl-sn-glycerol-3-phosphate acyltransferase: N296_5.
- (S)-1-Pyrroline-5-carboxylate <=> L-Proline. L-Proline + NAD+ <=> (S)-1-Pyrroline-5-carboxylate + NADH + H+ (R01248, EC 1.5.1.2). Catalysed by pyrroline-5-carboxylate reductase: proC.
- Prephenate <=> 3-(4-Hydroxyphenyl)pyruvate. Prephenate + NAD+ <=> 3-(4-Hydroxyphenyl)pyruvate + CO2 + NADH + H+ (R01728, EC 1.3.1.12). Catalysed by cyclohexadieny/prephenate dehydrogenase / 3-phosphoshikimate 1-carboxyvinyltransferase: aroA.
- 4-Aminobutanoate <=> Succinate semialdehyde. 4-Aminobutanoate + 2-Oxoglutarate <=> Succinate semialdehyde + L-Glutamate (R01648, EC 2.6.1.19). Catalysed by 5-aminovalerate/4-aminobutyrate aminotransferase: gabT.
- Succinate semialdehyde <=> Succinate. Succinate semialdehyde + NAD+ + H2O <=> Succinate + NADH + H+ (R00713, EC 1.2.1.16). Catalysed by succinate-semialdehyde dehydrogenase / glutarate-semialdehyde dehydrogenase: gabD.
- Succinate semialdehyde <=> Succinate. Succinate semialdehyde + NADP+ + H2O <=> Succinate + NADPH + H+ (R00714, EC 1.2.1.16, 1.2.1.79). Catalysed by succinate-semialdehyde dehydrogenase / glutarate-semialdehyde dehydrogenase: gabD.
- Siroheme <=> 12,18-Didecarboxysiroheme. Siroheme <=> 12,18-Didecarboxysiroheme + 2 CO2 (R12000, EC 4.1.1.111). Catalysed by siroheme decarboxylase: N296_524, N296_525, N296_526, N296_527.
- L-Arogenate <=> L-Phenylalanine. L-Arogenate <=> L-Phenylalanine + H2O + CO2 (R00691, EC 4.2.1.51, 4.2.1.91). Catalysed by cyclohexadienyl dehydratase: pheC; chorismate mutase / prephenate dehydratase: pheA.
- L-Ornithine <=> Putrescine. L-Ornithine <=> Putrescine + CO2 (R00670, EC 4.1.1.17). Catalysed by ornithine decarboxylase: N296_4665.
- Nitrate <=> Nitrite. Nitrate + Hydroquinone <=> Nitrite + Quinone + H2O (R09497, EC 1.7.5.1). Catalysed by nitrate reductase / nitrite oxidoreductase, alpha subunit: N296_4001; nitrate reductase / nitrite oxidoreductase, beta subunit: narH; nitrate reductase gamma subunit: narI.
- Thiosulfate <=> Tetrathionate. 2 Thiosulfate + 2 Ferricytochrome c <=> Tetrathionate + 2 Ferrocytochrome c (R00029, EC 1.8.2.2). Catalysed by thiosulfate dehydrogenase: N296_2552, N296_4721.
- Hexadecanoic acid <=> Palmitoyl-CoA. ATP + Hexadecanoic acid + CoA <=> AMP + Palmitoyl-CoA + Diphosphate (R01280, EC 6.2.1.3). Catalysed by long-chain-fatty-acid---CoA ligase: N296_1662, N296_3415, N296_3416.
- Ubiquinone + NADH + H+ => Ubiquinol + NAD+. Ubiquinone + NADH + H+ + 4 H+ <=> Ubiquinol + NAD+ + 4 H+ (R11945, EC 7.1.1.2). Catalysed by NADH-quinone oxidoreductase subunit A: N296_1943, N296_2717; NADH-quinone oxidoreductase subunit B: nuoB (N296_2718); NADH-quinone oxidoreductase subunit E: nuoE (N296_2720); NADH-quinone oxidoreductase subunit F: nuoF (N296_2721); NADH-quinone oxidoreductase subunit G: nuoG (N296_2722); NADH-quinone oxidoreductase subunit H: nuoH (N296_2723); NADH-quinone oxidoreductase subunit I: N296_2724; NADH-quinone oxidoreductase subunit J: nuoJ (N296_2725); NADH-quinone oxidoreductase subunit K: nuoK (N296_2726); NADH-quinone oxidoreductase subunit L: N296_2727; NADH-quinone oxidoreductase subunit M: N296_2728; NADH-quinone oxidoreductase subunit N: N296_2729; NADH-quinone oxidoreductase subunit C/D: nuoD (N296_2719).
- D-Ribose 5-phosphate <=> 5-Phospho-alpha-D-ribose 1-diphosphate. ATP + D-Ribose 5-phosphate <=> AMP + 5-Phospho-alpha-D-ribose 1-diphosphate (R01049, EC 2.7.6.1). Catalysed by ribose-phosphate pyrophosphokinase: prs (N296_4826).
- 2-Oxoadipate <=> Glutaryl-CoA. 2-Oxoadipate + CoA + NAD+ <=> Glutaryl-CoA + CO2 + NADH + H+ (R01933, EC 1.2.1.-). Catalysed by dihydrolipoyl dehydrogenase: lpdA; 2-oxoglutarate dehydrogenase E2 component (dihydrolipoamide succinyltransferase): sucB.
- 3-Dehydroshikimate <=> 3,4-Dihydroxybenzoate. 3-Dehydroshikimate <=> 3,4-Dihydroxybenzoate + H2O (R01627, EC 4.2.1.118). Catalysed by 3-dehydroshikimate dehydratase: N296_248.
- Malonyl-[acyl-carrier protein] + Hexadecanoyl-[acp] <=> 3-Oxostearoyl-[acp]. Hexadecanoyl-[acp] + Malonyl-[acyl-carrier protein] <=> 3-Oxostearoyl-[acp] + Acyl-carrier protein + CO2 (R07762, EC 2.3.1.179, 2.3.1.41). Catalysed by 3-oxoacyl-[acyl-carrier-protein] synthase I: N296_104, N296_1654; 3-oxoacyl-[acyl-carrier-protein] synthase II: fabF.
- 3-Oxostearoyl-[acp] <=> (3R)-3-Hydroxyoctadecanoyl-[acyl-carrier protein]. 3-Oxostearoyl-[acp] + NADPH + H+ <=> (3R)-3-Hydroxyoctadecanoyl-[acyl-carrier protein] + NADP+ (R07763, EC 1.1.1.100). Catalysed by 3-oxoacyl-[acyl-carrier protein] reductase: N296_1511, N296_187, fabG, N296_4219, N296_4534, N296_4952, N296_5711.
- (3R)-3-Hydroxyoctadecanoyl-[acyl-carrier protein] <=> (2E)-Octadecenoyl-[acp]. (3R)-3-Hydroxyoctadecanoyl-[acyl-carrier protein] <=> (2E)-Octadecenoyl-[acp] + H2O (R07764, EC 2.3.1.-, 4.2.1.-). Catalysed by 3-hydroxyacyl-[acyl-carrier-protein] dehydratase: fabZ.
- (2E)-Octadecenoyl-[acp] <=> Octadecanoyl-[acyl-carrier protein]. (2E)-Octadecenoyl-[acp] + NADH + H+ <=> Octadecanoyl-[acyl-carrier protein] + NAD+ (R07765, EC 1.3.1.9). Catalysed by enoyl-[acyl-carrier protein] reductase I: fabI.
- Retinol <=> Retinal. Retinol + NAD+ <=> Retinal + NADH + H+ (R02124, EC 1.1.1.1). Catalysed by S-(hydroxymethyl)glutathione dehydrogenase / alcohol dehydrogenase: N296_3753; alcohol dehydrogenase, propanol-preferring: N296_5613.
- CoA <=> Acyl-carrier protein. CoA + Apo-[acyl-carrier protein] <=> Adenosine 3',5'-bisphosphate + Acyl-carrier protein (R01625, EC 2.7.8.7). Catalysed by enterobactin synthetase component D / holo-[acyl-carrier protein] synthase: N296_1202.
- Acyl-carrier protein <=> Pantetheine 4'-phosphate. Acyl-carrier protein + H2O <=> Pantetheine 4'-phosphate + Apo-[acyl-carrier protein] (R01623, EC 3.1.4.14). Catalysed by acyl carrier protein phosphodiesterase: N296_4495.
- Pantetheine 4'-phosphate <=> Dephospho-CoA. Dephospho-CoA + H2O <=> Pantetheine 4'-phosphate + AMP (R03036, EC 3.6.1.9). Catalysed by nucleoside triphosphate diphosphatase: N296_967.
- Acetoacetyl-CoA <=> Acetoacetate. Succinyl-CoA + Acetoacetate <=> Succinate + Acetoacetyl-CoA (R00410, EC 2.8.3.5). Catalysed by 3-oxoacid CoA-transferase subunit A: N296_2062; 3-oxoacid CoA-transferase subunit B: N296_2063.
- Acetoacetyl-CoA <=> Acetoacetate. ATP + Acetoacetate + CoA <=> AMP + Diphosphate + Acetoacetyl-CoA (R01357, EC 6.2.1.16). Catalysed by acetoacetyl-CoA synthetase: N296_2060.
- Acetoacetyl-CoA <=> (S)-3-Hydroxybutanoyl-CoA. (S)-3-Hydroxybutanoyl-CoA + NADP+ <=> Acetoacetyl-CoA + NADPH + H+ (R01976, EC 1.1.1.157). Catalysed by 3-hydroxybutyryl-CoA dehydrogenase: N296_1673, N296_3714.
- (S)-3-Hydroxybutanoyl-CoA <=> (R)-3-Hydroxybutanoyl-CoA (R03276, EC 5.1.2.3). Catalysed by 3-hydroxyacyl-CoA dehydrogenase / enoyl-CoA hydratase / 3-hydroxybutyryl-CoA epimerase: N296_1785; 3-hydroxyacyl-CoA dehydrogenase / enoyl-CoA hydratase / 3-hydroxybutyryl-CoA epimerase / enoyl-CoA isomerase: fadB.
- (R)-3-Hydroxybutanoyl-CoA <=> Poly-beta-hydroxybutyrate. n (R)-3-Hydroxybutanoyl-CoA <=> Poly-beta-hydroxybutyrate + n CoA (R04254, EC 2.3.1.304). Catalysed by poly[(R)-3-hydroxyalkanoate] polymerase subunit PhaC: phaC (N296_5229), phaC (N296_5231).
- Crotonoyl-CoA <=> Butanoyl-CoA. Butanoyl-CoA + NAD+ <=> Crotonoyl-CoA + NADH + H+ (R01171, EC 1.3.1.44). Catalysed by enoyl-[acyl-carrier protein] reductase / trans-2-enoyl-CoA reductase (NAD+): N296_3055.
- 3-Oxopropanoate <=> beta-Alanine. L-Alanine + 3-Oxopropanoate <=> Pyruvate + beta-Alanine (R00907, EC 2.6.1.18). Catalysed by beta-alanine--pyruvate transaminase: N296_138, N296_5493.
- Propanoyl-CoA <=> Propanoyl phosphate. Propanoyl-CoA + Orthophosphate <=> Propanoyl phosphate + CoA (R00921, EC 2.3.1.8). Catalysed by phosphate acetyltransferase: pta.
- Propanoyl-CoA <=> 2-Methylacetoacetyl-CoA. Propanoyl-CoA + Acetyl-CoA <=> CoA + 2-Methylacetoacetyl-CoA (R00927, EC 2.3.1.16). Catalysed by acetyl-CoA acyltransferase: N296_3044, fadA, N296_3577.
- Propanoyl-CoA <=> Enzyme N6-(S-propyldihydrolipoyl)lysine. Propanoyl-CoA + Enzyme N6-(dihydrolipoyl)lysine <=> CoA + Enzyme N6-(S-propyldihydrolipoyl)lysine (R10998, EC 2.3.1.168). Catalysed by 2-oxoisovalerate dehydrogenase E2 component (dihydrolipoyl transacylase): bkdB, N296_3536.
- 2,5-Dichloro-4-oxohex-2-enedioate <=> 2,5-Dichloro-carboxymethylenebut-2-en-4-olide. 2,5-Dichloro-carboxymethylenebut-2-en-4-olide + H2O <=> 2,5-Dichloro-4-oxohex-2-enedioate (R06835, EC 3.1.1.45). Catalysed by carboxymethylenebutenolidase: N296_2763.
- Fumarate <=> L-Aspartate. L-Aspartate <=> Fumarate + Ammonia (R00490, EC 4.3.1.1). Catalysed by aspartate ammonia-lyase: aspA (N296_5615).
- L-Glutamate <=> L-Glutamine. L-Glutamine + H2O <=> L-Glutamate + Ammonia (R00256, EC 3.5.1.2, 3.5.1.38, 6.3.5.5). Catalysed by glutaminase: glsA (N296_1683); carbamoyl-phosphate synthase large subunit: carB; carbamoyl-phosphate synthase small subunit: carA; glutamin-(asparagin-)ase: ansB (N296_1377).
- 2-Oxoglutaramate <=> 2-Oxoglutarate. 2-Oxoglutaramate + H2O <=> 2-Oxoglutarate + Ammonia (R00269, EC 3.5.1.3). Catalysed by omega-amidase: N296_3922.
- L-Glutamate <=> D-Glutamate (R00260, EC 5.1.1.3). Catalysed by glutamate racemase: murI (N296_4817).
- 2-Oxoglutarate <=> L-Glutamate. 2 L-Glutamate + NADP+ <=> L-Glutamine + 2-Oxoglutarate + NADPH + H+ (R00114, EC 1.4.1.13). Catalysed by glutamate synthase (NADPH) large chain: N296_5209; glutamate synthase (NADPH) small chain: N296_5208.
- L-Glutamate <=> (S)-1-Pyrroline-5-carboxylate. (S)-1-Pyrroline-5-carboxylate + NAD+ + 2 H2O <=> L-Glutamate + NADH + H+ (R00707, EC 1.2.1.88). Catalysed by RHH-type transcriptional regulator, proline utilization regulon repressor / proline dehydrogenase / delta 1-pyrroline-5-carboxylate dehydrogenase: N296_808.
- 2-Oxoglutarate <=> L-Glutamate. L-Glutamate + NAD+ + H2O <=> 2-Oxoglutarate + Ammonia + NADH + H+ (R00243, EC 1.4.1.2). Catalysed by glutamate dehydrogenase: gdhB (N296_3174).
- Glyoxylate <=> 2-Hydroxy-3-oxopropanoate. 2 Glyoxylate <=> 2-Hydroxy-3-oxopropanoate + CO2 (R00013, EC 4.1.1.47). Catalysed by tartronate-semialdehyde synthase: gcl (N296_1544).
- Glyoxylate <=> Glycolate. Glycolate + NADP+ <=> Glyoxylate + NADPH + H+ (R00465, EC 1.1.1.79). Catalysed by glyoxylate/hydroxypyruvate/2-ketogluconate reductase: N296_4025.
- (4R)-4-Hydroxy-2-oxoglutarate <=> L-erythro-4-Hydroxyglutamate. L-erythro-4-Hydroxyglutamate + 2-Oxoglutarate <=> (4R)-4-Hydroxy-2-oxoglutarate + L-Glutamate (R05052, EC 2.6.1.1). Catalysed by aspartate aminotransferase: N296_898.
- L-erythro-4-Hydroxyglutamate <=> L-1-Pyrroline-3-hydroxy-5-carboxylate. L-1-Pyrroline-3-hydroxy-5-carboxylate + NAD+ + 2 H2O <=> L-erythro-4-Hydroxyglutamate + NADH + H+ (R04444, EC 1.2.1.88). Catalysed by RHH-type transcriptional regulator, proline utilization regulon repressor / proline dehydrogenase / delta 1-pyrroline-5-carboxylate dehydrogenase: N296_808.
- L-erythro-4-Hydroxyglutamate <=> L-1-Pyrroline-3-hydroxy-5-carboxylate. L-1-Pyrroline-3-hydroxy-5-carboxylate + NADP+ + 2 H2O <=> L-erythro-4-Hydroxyglutamate + NADPH + H+ (R04445, EC 1.2.1.88). Catalysed by RHH-type transcriptional regulator, proline utilization regulon repressor / proline dehydrogenase / delta 1-pyrroline-5-carboxylate dehydrogenase: N296_808.
- L-erythro-4-Hydroxyglutamate <=> L-4-Hydroxyglutamate semialdehyde. L-erythro-4-Hydroxyglutamate + NADH + H+ <=> L-4-Hydroxyglutamate semialdehyde + NAD+ + H2O (R05051, EC 1.2.1.88). Catalysed by RHH-type transcriptional regulator, proline utilization regulon repressor / proline dehydrogenase / delta 1-pyrroline-5-carboxylate dehydrogenase: N296_808.
- Glyoxylate <=> Glycolate. Glycolate + Acceptor <=> Glyoxylate + Reduced acceptor (R00476, EC 1.1.99.14). Catalysed by glycolate dehydrogenase FAD-linked subunit: glcD; glycolate dehydrogenase FAD-binding subunit: N296_5534; glycolate dehydrogenase iron-sulfur subunit: N296_5533.
- Pyridoxine <=> Pyridoxine phosphate. ATP + Pyridoxine <=> ADP + Pyridoxine phosphate (R01909, EC 2.7.1.35). Catalysed by pyridoxine kinase: N296_5703.
- Hydroxypyruvate <=> 2-Hydroxy-3-oxopropanoate (R01394, EC 5.3.1.22). Catalysed by hydroxypyruvate isomerase: hyi (N296_1543).
- Glycine <=> L-Threonine. L-Threonine <=> Glycine + Acetaldehyde (R00751, EC 4.1.2.48). Catalysed by threonine aldolase: ltaE (N296_5599), N296_930.
- Glycine <=> Hydrogen cyanide. Glycine + 2 Acceptor <=> Hydrogen cyanide + CO2 + 2 Reduced acceptor (R05704, EC 1.4.99.5). Catalysed by hydrogen cyanide synthase HcnA: N296_2266; hydrogen cyanide synthase HcnB: N296_2267; hydrogen cyanide synthase HcnC: N296_2268.
- Ammonia <=> Hydroxylamine. Ammonia + NAD+ + H2O <=> Hydroxylamine + NADH + H+ (R00143, EC 1.7.99.1). Catalysed by nitrite reductase (NO-forming) / hydroxylamine reductase: nirS.
- Ammonia <=> Carbamoyl phosphate. ATP + Ammonia + HCO3- <=> ADP + Carbamoyl phosphate + H2O (R00150, EC 2.7.2.2). Catalysed by carbamate kinase: arcC (N296_5350).
- Oxaloacetate <=> Pyruvate. Oxaloacetate <=> Pyruvate + CO2 (R00217, EC 4.1.1.112). Catalysed by oxaloacetate decarboxylase: N296_5042.
- Pyruvate <=> (S)-Lactate. (S)-Lactate + 2 Ferricytochrome c <=> Pyruvate + 2 Ferrocytochrome c + 2 H+ (R00196, EC 1.1.2.3). Catalysed by L-lactate dehydrogenase (cytochrome): N296_2455, lldD (N296_4936).
- Acetate <=> Acetyl-CoA. ATP + Acetate + CoA <=> ADP + Acetyl-CoA + Orthophosphate (R00229, EC 6.2.1.13). Catalysed by acetate---CoA ligase (ADP-forming): N296_1052.
- Acetate <=> Acetyl adenylate. ATP + Acetate <=> Diphosphate + Acetyl adenylate (R00316, EC 6.2.1.1). Catalysed by acetyl-CoA synthetase: N296_2628, acs.
- Acetyl adenylate <=> Acetyl-CoA. Acetyl adenylate + CoA <=> AMP + Acetyl-CoA (R00236, EC 6.2.1.1). Catalysed by acetyl-CoA synthetase: N296_2628, acs.
- Acetaldehyde <=> Acetate. Acetaldehyde + NAD+ + H2O <=> Acetate + NADH + H+ (R00710, EC 1.2.1.3). Catalysed by aldehyde dehydrogenase (NAD+): N296_5069; alcohol / (R,R)-butanediol / aldehyde dehydrogenase: N296_2185.
- Acetaldehyde <=> Acetate. Acetaldehyde + NADP+ + H2O <=> Acetate + NADPH + H+ (R00711, EC 1.2.1.-). Catalysed by aldehyde dehydrogenase: N296_2047, N296_4151.
- Acetaldehyde <=> Phosphonoacetaldehyde. Phosphonoacetaldehyde + H2O <=> Acetaldehyde + Orthophosphate (R00747, EC 3.11.1.1). Catalysed by phosphonoacetaldehyde hydrolase: phnX (N296_1351).
- Methylphosphonate <=> alpha-D-Ribose 1-methylphosphonate 5-triphosphate. ATP + Methylphosphonate <=> alpha-D-Ribose 1-methylphosphonate 5-triphosphate + Adenine (R10185, EC 2.7.8.37). Catalysed by alpha-D-ribose 1-methylphosphonate 5-triphosphate synthase subunit PhnL: phnL (N296_3495); alpha-D-ribose 1-methylphosphonate 5-triphosphate synthase subunit PhnI: N296_3498; alpha-D-ribose 1-methylphosphonate 5-triphosphate synthase subunit PhnH: phnH (N296_3499); alpha-D-ribose 1-methylphosphonate 5-triphosphate synthase subunit PhnG: phnG (N296_3500).
- alpha-D-Ribose 1-methylphosphonate 5-triphosphate <=> alpha-D-Ribose 1-methylphosphonate 5-phosphate. alpha-D-Ribose 1-methylphosphonate 5-triphosphate + H2O <=> alpha-D-Ribose 1-methylphosphonate 5-phosphate + Diphosphate (R10186, EC 3.6.1.63). Catalysed by alpha-D-ribose 1-methylphosphonate 5-triphosphate diphosphatase: phnM (N296_3494).
- alpha-D-Ribose 1-methylphosphonate 5-phosphate <=> alpha-D-Ribose 1,2-cyclic phosphate 5-phosphate. alpha-D-Ribose 1-methylphosphonate 5-phosphate + S-Adenosyl-L-methionine + Reduced acceptor <=> alpha-D-Ribose 1,2-cyclic phosphate 5-phosphate + Methane + L-Methionine + 5'-Deoxyadenosine + Acceptor (R10204, EC 4.7.1.1). Catalysed by alpha-D-ribose 1-methylphosphonate 5-phosphate C-P lyase: phnJ (N296_3497).
- alpha-D-Ribose 1,2-cyclic phosphate 5-phosphate <=> D-Ribose 1,5-bisphosphate. alpha-D-Ribose 1,2-cyclic phosphate 5-phosphate + H2O <=> D-Ribose 1,5-bisphosphate (R10205, EC 3.1.4.55). Catalysed by phosphoribosyl 1,2-cyclic phosphate phosphodiesterase: phnP (N296_3492).
- D-Ribose 1,5-bisphosphate <=> 5-Phospho-alpha-D-ribose 1-diphosphate. D-Ribose 1,5-bisphosphate + ATP <=> 5-Phospho-alpha-D-ribose 1-diphosphate + ADP (R06836, EC 2.7.4.23). Catalysed by ribose 1,5-bisphosphokinase: phnN (N296_3493).
- (R)-Lactate <=> Methylglyoxal. (R)-Lactate <=> Methylglyoxal + H2O (R09796, EC 4.2.1.130). Catalysed by D-lactate dehydratase / protein deglycase: hchA (N296_1175).
- Acetyl phosphate <=> Acetate. Acetyl phosphate + H2O <=> Acetate + Orthophosphate (R00317, EC 3.6.1.7). Catalysed by acylphosphatase: N296_988.
- Pyruvate <=> Acetyl-CoA. Pyruvate + CoA + NAD+ <=> Acetyl-CoA + CO2 + NADH + H+ (R00209, EC 1.2.1.104). Catalysed by pyruvate dehydrogenase E1 component: aceE (N296_5188); dihydrolipoyl dehydrogenase: lpdA; pyruvate dehydrogenase E2 component (dihydrolipoyllysine-residue acetyltransferase): acoC (N296_4284), aceF (N296_5189).
- Pyruvate <=> (R)-Lactate. (R)-Lactate + Acceptor <=> Pyruvate + Reduced acceptor (R00297, EC 1.1.99.6). Catalysed by D-lactate dehydrogenase: N296_4937.
- Pyruvate <=> (R)-Lactate. (R)-Lactate + NAD+ <=> Pyruvate + NADH + H+ (R00704, EC 1.1.1.28). Catalysed by D-lactate dehydrogenase: N296_959.
- Pyruvate <=> L-Cysteine. L-Cysteine + H2O <=> Hydrogen sulfide + Pyruvate + Ammonia (R00782, EC 4.4.1.1, 4.4.1.28). Catalysed by cystathionine gamma-lyase: metC; L-cysteine desulfidase: N296_1098.
- L-Cystine <=> Thiocysteine. L-Cystine + H2O <=> Pyruvate + Ammonia + Thiocysteine (R02408, EC 4.4.1.1). Catalysed by cystathionine gamma-lyase: metC.
- L-Cysteate <=> 3-Sulfopyruvate. L-Cysteate + 2-Oxoglutarate <=> 3-Sulfopyruvate + L-Glutamate (R02433, EC 2.6.1.1). Catalysed by aspartate aminotransferase: N296_898.
- D-Alanine <=> D-Alanyl-D-alanine. ATP + 2 D-Alanine <=> ADP + Orthophosphate + D-Alanyl-D-alanine (R01150, EC 6.3.2.4). Catalysed by D-alanine-D-alanine ligase: N296_4333, ddl (N296_4555).
- Pyruvate <=> Mercaptopyruvate. Mercaptopyruvate + Thioredoxin <=> Hydrogen sulfide + Pyruvate + Thioredoxin disulfide (R03105, EC 2.8.1.2). Catalysed by thiosulfate/3-mercaptopyruvate sulfurtransferase: N296_1332, rhdA (N296_5128).
- Pyruvate <=> Acetate. Pyruvate + Ubiquinone + H2O <=> Acetate + Ubiquinol + CO2 (R03145, EC 1.2.5.1). Catalysed by pyruvate dehydrogenase (quinone): N296_2173, N296_5477.
- 3-Sulfinylpyruvate <=> 3-Sulfino-L-alanine. 3-Sulfino-L-alanine + 2-Oxoglutarate <=> 3-Sulfinylpyruvate + L-Glutamate (R02619, EC 2.6.1.1). Catalysed by aspartate aminotransferase: N296_898.
- L-Cysteine + [Enzyme]-cysteine <=> [Enzyme]-S-sulfanylcysteine. [Enzyme]-cysteine + L-Cysteine <=> [Enzyme]-S-sulfanylcysteine + L-Alanine (R07460, EC 2.8.1.7). Catalysed by cysteine desulfurase: iscS (N296_2126), iscS (N296_3939).
- Mercaptopyruvate <=> L-Cysteine. L-Cysteine + 2-Oxoglutarate <=> Mercaptopyruvate + Glutamate (R00896, EC 2.6.1.1). Catalysed by aspartate aminotransferase: N296_898.
- Phosphoenolpyruvate <=> Pyruvate. Nucleoside triphosphate + Pyruvate <=> NDP + Phosphoenolpyruvate (R02320, EC 2.7.1.40). Catalysed by pyruvate kinase: pyk.
- Oxaloacetate <=> L-Aspartate. L-Aspartate + H2O + Oxygen <=> Oxaloacetate + Ammonia + Hydrogen peroxide (R00357, EC 1.4.3.16). Catalysed by L-aspartate oxidase: nadB.
- Glyoxylate <=> Glycolate. Glycolate + NAD+ <=> Glyoxylate + NADH + H+ (R00717, EC 1.1.1.29). Catalysed by glycerate dehydrogenase: N296_4779.
- 2-Oxoglutarate <=> Succinyl-CoA. 2-Oxoglutarate + CoA + NAD+ <=> Succinyl-CoA + CO2 + NADH + H+ (R08549, EC 1.2.1.105). Catalysed by 2-oxoglutarate dehydrogenase E1 component: sucA; dihydrolipoyl dehydrogenase: lpdA; 2-oxoglutarate dehydrogenase E2 component (dihydrolipoamide succinyltransferase): sucB.
- D-Glutamate <=> D-Glutamine. D-Glutamine + H2O <=> D-Glutamate + Ammonia (R01579, EC 3.5.1.2, 3.5.1.38). Catalysed by glutaminase: glsA; glutamin-(asparagin-)ase: ansB.
- (3S)-Citramalyl-CoA <=> Itaconyl-CoA. (3S)-Citramalyl-CoA <=> Itaconyl-CoA + H2O (R02491, EC 4.2.1.56). Catalysed by itaconyl-CoA hydratase / mesaconyl-C4 CoA hydratase: N296_906.
- (3S)-Citramalyl-CoA <=> (S)-2-Methylmalate. Succinyl-CoA + (S)-2-Methylmalate <=> Succinate + (3S)-Citramalyl-CoA (R03154, EC 2.8.3.22). Catalysed by itaconate CoA-transferase: N296_910.
- Long-chain acyl-[acyl-carrier protein] <=> 5'-Methylthioadenosine. Acyl-[acyl-carrier protein] + S-Adenosyl-L-methionine <=> Acyl-carrier protein + 5'-Methylthioadenosine + N-Acyl-L-homoserine lactone (R08940, EC 2.3.1.184). Catalysed by acyl homoserine lactone synthase: lasI (N296_1473); acyl homoserine lactone synthase: N296_3599.
- 5'-Methylthioadenosine <=> 5'-S-Methyl-5'-thioinosine. 5'-Methylthioadenosine + H2O <=> 5'-S-Methyl-5'-thioinosine + Ammonia (R09660, EC 3.5.4.31). Catalysed by 5-methylthioadenosine/S-adenosylhomocysteine deaminase: N296_3281.
- 5'-S-Methyl-5'-thioinosine <=> S-Methyl-5-thio-D-ribose 1-phosphate. 5'-S-Methyl-5'-thioinosine + Orthophosphate <=> Hypoxanthine + S-Methyl-5-thio-D-ribose 1-phosphate (R09668, EC 2.4.2.44). Catalysed by 5'-methylthioinosine phosphorylase: mtnP (N296_3110).
- Succinate semialdehyde <=> 2,4-Dihydroxyhept-2-enedioate. Succinate semialdehyde + Pyruvate <=> 2,4-Dihydroxyhept-2-enedioate (R01647, EC 4.1.2.52). Catalysed by 4-hydroxy-2-oxoheptanedioate aldolase: hpaI (N296_4260).
- 2-Methylpropanoyl-CoA <=> 2-Methylprop-2-enoyl-CoA. 2-Methylpropanoyl-CoA + Acceptor <=> 2-Methylprop-2-enoyl-CoA + Reduced acceptor (R02661, EC 1.3.8.1, 1.3.8.7). Catalysed by butyryl-CoA dehydrogenase: N296_2625; acyl-CoA dehydrogenase: N296_1577, N296_2623, N296_5151, N296_5167, N296_907.
- 2-Methylprop-2-enoyl-CoA <=> (S)-3-Hydroxyisobutyryl-CoA. 2-Methylprop-2-enoyl-CoA + H2O <=> (S)-3-Hydroxyisobutyryl-CoA (R04224, EC 4.2.1.17). Catalysed by enoyl-CoA hydratase: N296_1674, N296_3715; 3-hydroxyacyl-CoA dehydrogenase / enoyl-CoA hydratase / 3-hydroxybutyryl-CoA epimerase: N296_1785; 3-hydroxyacyl-CoA dehydrogenase / enoyl-CoA hydratase / 3-hydroxybutyryl-CoA epimerase / enoyl-CoA isomerase: fadB.
- (S)-3-Hydroxyisobutyrate <=> (S)-Methylmalonate semialdehyde. (S)-3-Hydroxyisobutyrate + NAD+ <=> (S)-Methylmalonate semialdehyde + NADH + H+ (R05066, EC 1.1.1.31). Catalysed by 3-hydroxyisobutyrate dehydrogenase: mmsB (N296_3693).
- (S)-Methylmalonate semialdehyde <=> Propanoyl-CoA. (S)-Methylmalonate semialdehyde + CoA + NAD+ <=> Propanoyl-CoA + CO2 + NADH + H+ (R00935, EC 1.2.1.27). Catalysed by malonate-semialdehyde dehydrogenase (acetylating) / methylmalonate-semialdehyde dehydrogenase: mmsA.
- (S)-Methylmalonate semialdehyde <=> Methylmalonate. (S)-Methylmalonate semialdehyde + NAD+ + H2O <=> Methylmalonate + NADH + H+ (R03869, EC 1.2.1.3). Catalysed by aldehyde dehydrogenase (NAD+): N296_5069.
